A KEGG organism pathway
Organism: Nocardioides sp. LMS-CY (Prokaryotes > Bacteria > Actinomycetota > Nocardioides)
Genes are placed on KEGG's reference pathway by orthology. The organism may not use every step.
Only part of this genome's gene assignments is listed here. (part 1 of 4)

[Reaction sequence 1 (genes listed for only part of it)]
(1) Palmitoyl-CoA <=> trans-Hexadec-2-enoyl-CoA. Reaction R01279.
(2) trans-Hexadec-2-enoyl-CoA <=> (S)-3-Hydroxyhexadecanoyl-CoA. (S)-3-Hydroxyhexadecanoyl-CoA <=> trans-Hexadec-2-enoyl-CoA + H2O (R04738, EC 4.2.1.17). Catalysed by enoyl-CoA hydratase: KM427_17860, KM427_19025, KM427_20975; 3-hydroxyacyl-CoA dehydrogenase / enoyl-CoA hydratase / 3-hydroxybutyryl-CoA epimerase: KM427_24580.
(3) (S)-3-Hydroxyhexadecanoyl-CoA <=> 3-Oxopalmitoyl-CoA. (S)-3-Hydroxyhexadecanoyl-CoA + NAD+ <=> 3-Oxopalmitoyl-CoA + NADH + H+ (R04737, EC 1.1.1.35). Catalysed by 3-hydroxyacyl-CoA dehydrogenase / enoyl-CoA hydratase / 3-hydroxybutyryl-CoA epimerase: KM427_24580.
(4) 3-Oxopalmitoyl-CoA <=> Tetradecanoyl-CoA + Acetyl-CoA. Reaction R03991.
(5) Tetradecanoyl-CoA <=> trans-Tetradec-2-enoyl-CoA. Reaction R03990.
(6) trans-Tetradec-2-enoyl-CoA <=> (S)-3-Hydroxytetradecanoyl-CoA. (S)-3-Hydroxytetradecanoyl-CoA <=> trans-Tetradec-2-enoyl-CoA + H2O (R04740, EC 4.2.1.17). Catalysed by enoyl-CoA hydratase: KM427_17860, KM427_19025, KM427_20975; 3-hydroxyacyl-CoA dehydrogenase / enoyl-CoA hydratase / 3-hydroxybutyryl-CoA epimerase: KM427_24580.
(7) (S)-3-Hydroxytetradecanoyl-CoA <=> 3-Oxotetradecanoyl-CoA. (S)-3-Hydroxytetradecanoyl-CoA + NAD+ <=> 3-Oxotetradecanoyl-CoA + NADH (R04739, EC 1.1.1.35). Catalysed by 3-hydroxyacyl-CoA dehydrogenase / enoyl-CoA hydratase / 3-hydroxybutyryl-CoA epimerase: KM427_24580.
(8) 3-Oxotetradecanoyl-CoA <=> Lauroyl-CoA + Acetyl-CoA. Reaction R03858.
(9) Lauroyl-CoA <=> 2-trans-Dodecenoyl-CoA. Reaction R03857.
(10) 2-trans-Dodecenoyl-CoA <=> (S)-3-Hydroxydodecanoyl-CoA. (S)-3-Hydroxydodecanoyl-CoA <=> 2-trans-Dodecenoyl-CoA + H2O (R04170, EC 4.2.1.17). Catalysed by enoyl-CoA hydratase: KM427_17860, KM427_19025, KM427_20975; 3-hydroxyacyl-CoA dehydrogenase / enoyl-CoA hydratase / 3-hydroxybutyryl-CoA epimerase: KM427_24580.
(11) (S)-3-Hydroxydodecanoyl-CoA <=> 3-Oxododecanoyl-CoA. (S)-3-Hydroxydodecanoyl-CoA + NAD+ <=> 3-Oxododecanoyl-CoA + NADH + H+ (R04741, EC 1.1.1.35). Catalysed by 3-hydroxyacyl-CoA dehydrogenase / enoyl-CoA hydratase / 3-hydroxybutyryl-CoA epimerase: KM427_24580.
(12) 3-Oxododecanoyl-CoA <=> Decanoyl-CoA + Acetyl-CoA. Reaction R04742.
(13) Decanoyl-CoA <=> trans-Dec-2-enoyl-CoA. Reaction R04754.
(14) trans-Dec-2-enoyl-CoA <=> (S)-Hydroxydecanoyl-CoA. (S)-Hydroxydecanoyl-CoA <=> trans-Dec-2-enoyl-CoA + H2O (R04744, EC 4.2.1.17). Catalysed by enoyl-CoA hydratase: KM427_17860, KM427_19025, KM427_20975; 3-hydroxyacyl-CoA dehydrogenase / enoyl-CoA hydratase / 3-hydroxybutyryl-CoA epimerase: KM427_24580.
(15) (S)-Hydroxydecanoyl-CoA <=> 3-Oxodecanoyl-CoA. Reaction R04743.
(16) 3-Oxodecanoyl-CoA <=> Octanoyl-CoA + Acetyl-CoA. Reaction R03778.
(17) Octanoyl-CoA <=> trans-Oct-2-enoyl-CoA. Reaction R03777.
(18) trans-Oct-2-enoyl-CoA <=> (S)-3-Hydroxyoctanoyl-CoA. (S)-3-Hydroxyoctanoyl-CoA <=> trans-Oct-2-enoyl-CoA + H2O (R04746, EC 4.2.1.17). Catalysed by enoyl-CoA hydratase: KM427_17860, KM427_19025, KM427_20975; 3-hydroxyacyl-CoA dehydrogenase / enoyl-CoA hydratase / 3-hydroxybutyryl-CoA epimerase: KM427_24580.
(19) (S)-3-Hydroxyoctanoyl-CoA <=> 3-Oxooctanoyl-CoA. (S)-3-Hydroxyoctanoyl-CoA + NAD+ <=> 3-Oxooctanoyl-CoA + NADH + H+ (R04745, EC 1.1.1.35). Catalysed by 3-hydroxyacyl-CoA dehydrogenase / enoyl-CoA hydratase / 3-hydroxybutyryl-CoA epimerase: KM427_24580.
(20) 3-Oxooctanoyl-CoA <=> Hexanoyl-CoA + Acetyl-CoA. Reaction R04747.
(21) Hexanoyl-CoA <=> trans-Hex-2-enoyl-CoA. Reaction R04751.
(22) trans-Hex-2-enoyl-CoA <=> (S)-Hydroxyhexanoyl-CoA. (S)-Hydroxyhexanoyl-CoA <=> trans-Hex-2-enoyl-CoA + H2O (R04749, EC 4.2.1.17). Catalysed by enoyl-CoA hydratase: KM427_17860, KM427_19025, KM427_20975; 3-hydroxyacyl-CoA dehydrogenase / enoyl-CoA hydratase / 3-hydroxybutyryl-CoA epimerase: KM427_24580.
(23) (S)-Hydroxyhexanoyl-CoA <=> 3-Oxohexanoyl-CoA. (S)-Hydroxyhexanoyl-CoA + NAD+ <=> 3-Oxohexanoyl-CoA + NADH + H+ (R04748, EC 1.1.1.35). Catalysed by 3-hydroxyacyl-CoA dehydrogenase / enoyl-CoA hydratase / 3-hydroxybutyryl-CoA epimerase: KM427_24580.
(24) 3-Oxohexanoyl-CoA <=> Butanoyl-CoA + Acetyl-CoA. Acetyl-CoA + Butanoyl-CoA <=> CoA + 3-Oxohexanoyl-CoA (R01177, EC 2.3.1.9). Catalysed by acetyl-CoA C-acetyltransferase: KM427_09235.
(25) Butanoyl-CoA <=> Crotonoyl-CoA. Reaction R01175.
(26) Crotonoyl-CoA <=> (S)-3-Hydroxybutanoyl-CoA. (S)-3-Hydroxybutanoyl-CoA <=> Crotonoyl-CoA + H2O (R03026, EC 4.2.1.17). Catalysed by enoyl-CoA hydratase: KM427_17860, KM427_19025, KM427_20975; 3-hydroxyacyl-CoA dehydrogenase / enoyl-CoA hydratase / 3-hydroxybutyryl-CoA epimerase: KM427_24580.
(27) (S)-3-Hydroxybutanoyl-CoA <=> Acetoacetyl-CoA. (S)-3-Hydroxybutanoyl-CoA + NAD+ <=> Acetoacetyl-CoA + NADH + H+ (R01975, EC 1.1.1.35). Catalysed by 3-hydroxyacyl-CoA dehydrogenase / enoyl-CoA hydratase / 3-hydroxybutyryl-CoA epimerase: KM427_24580.
(28) Acetoacetyl-CoA <=> Acetyl-CoA. 2 Acetyl-CoA <=> CoA + Acetoacetyl-CoA (R00238, EC 2.3.1.9). Catalysed by acetyl-CoA C-acetyltransferase: KM427_09235.

[Reaction sequence 2 (genes listed for only part of it)]
(1) Pyruvate <=> (S)-2-Acetolactate. (S)-2-Acetolactate + CO2 <=> 2 Pyruvate (R00226, EC 2.2.1.6). Catalysed by acetolactate synthase I/III small subunit: ilvN (KM427_18265).
(2) (S)-2-Acetolactate <=> 3-Hydroxy-3-methyl-2-oxobutanoic acid (R05071, EC 1.1.1.86). Catalysed by ketol-acid reductoisomerase: ilvC (KM427_18260).
(3) 3-Hydroxy-3-methyl-2-oxobutanoic acid => (R)-2,3-Dihydroxy-3-methylbutanoate. (R)-2,3-Dihydroxy-3-methylbutanoate + NADP+ <=> 3-Hydroxy-3-methyl-2-oxobutanoic acid + NADPH + H+ (R04440, EC 1.1.1.86). Catalysed by ketol-acid reductoisomerase: ilvC.
  Alternative to steps 2-3: (S)-2-Acetolactate => (R)-2,3-Dihydroxy-3-methylbutanoate. (R)-2,3-Dihydroxy-3-methylbutanoate + NADP+ <=> (S)-2-Acetolactate + NADPH + H+ (R04439, EC 1.1.1.86). Catalysed by ketol-acid reductoisomerase: ilvC.
(4) (R)-2,3-Dihydroxy-3-methylbutanoate <=> 3-Methyl-2-oxobutanoic acid. (R)-2,3-Dihydroxy-3-methylbutanoate <=> 3-Methyl-2-oxobutanoic acid + H2O (R04441, EC 4.2.1.9). Catalysed by dihydroxy-acid dehydratase: ilvD (KM427_18435), ilvD (KM427_18440).
(5) 3-Methyl-2-oxobutanoic acid <=> L-Valine. Reaction R01214.
(6) New starting compound: 2-Oxobutanoate <=> (S)-2-Aceto-2-hydroxybutanoate. Pyruvate + 2-Oxobutanoate <=> (S)-2-Aceto-2-hydroxybutanoate + CO2 (R08648, EC 2.2.1.6). Catalysed by acetolactate synthase I/III small subunit: ilvN.
(7) (S)-2-Aceto-2-hydroxybutanoate <=> (R)-3-Hydroxy-3-methyl-2-oxopentanoate (R05069, EC 1.1.1.86). Catalysed by ketol-acid reductoisomerase: ilvC.
(8) (R)-3-Hydroxy-3-methyl-2-oxopentanoate => (R)-2,3-Dihydroxy-3-methylpentanoate. (R)-2,3-Dihydroxy-3-methylpentanoate + NADP+ <=> (R)-3-Hydroxy-3-methyl-2-oxopentanoate + NADPH + H+ (R05068, EC 1.1.1.86). Catalysed by ketol-acid reductoisomerase: ilvC.
(9) (R)-2,3-Dihydroxy-3-methylpentanoate <=> (S)-3-Methyl-2-oxopentanoic acid. (R)-2,3-Dihydroxy-3-methylpentanoate <=> (S)-3-Methyl-2-oxopentanoic acid + H2O (R05070, EC 4.2.1.9). Catalysed by dihydroxy-acid dehydratase: ilvD.
(10) (S)-3-Methyl-2-oxopentanoic acid <=> L-Isoleucine. Reaction R02199.

[Reaction sequence 3 (genes listed for only part of it)]
(1) 5-Phospho-alpha-D-ribose 1-diphosphate <=> 1-(5-Phospho-D-ribosyl)-ATP. 1-(5-Phospho-D-ribosyl)-ATP + Diphosphate <=> ATP + 5-Phospho-alpha-D-ribose 1-diphosphate (R01071, EC 2.4.2.17). Catalysed by ATP phosphoribosyltransferase: KM427_14865.
(2) 1-(5-Phospho-D-ribosyl)-ATP <=> Phosphoribosyl-AMP. Reaction R04035.
(3) Phosphoribosyl-AMP <=> 5-(5-Phospho-D-ribosylaminoformimino)-1-(5-phosphoribosyl)-imidazole-4-carboxamide. Phosphoribosyl-AMP + H2O <=> 5-(5-Phospho-D-ribosylaminoformimino)-1-(5-phosphoribosyl)-imidazole-4-carboxamide (R04037, EC 3.5.4.19). Catalysed by phosphoribosyl-AMP cyclohydrolase: hisI (KM427_11245).
(4) 5-(5-Phospho-D-ribosylaminoformimino)-1-(5-phosphoribosyl)-imidazole-4-carboxamide <=> N-(5'-Phospho-D-1'-ribulosylformimino)-5-amino-1-(5''-phospho-D-ribosyl)-4-imidazolecarboxamide (R04640, EC 5.3.1.16). Catalysed by phosphoribosyl isomerase A: priA (KM427_11220).
(5) N-(5'-Phospho-D-1'-ribulosylformimino)-5-amino-1-(5''-phospho-D-ribosyl)-4-imidazolecarboxamide <=> D-erythro-1-(Imidazol-4-yl)glycerol 3-phosphate. N-(5'-Phospho-D-1'-ribulosylformimino)-5-amino-1-(5''-phospho-D-ribosyl)-4-imidazolecarboxamide + L-Glutamine <=> D-erythro-1-(Imidazol-4-yl)glycerol 3-phosphate + 1-(5'-Phosphoribosyl)-5-amino-4-imidazolecarboxamide + L-Glutamate (R04558, EC 4.3.2.10). Catalysed by imidazole glycerol-phosphate synthase subunit HisF: hisF (KM427_11225); imidazole glycerol-phosphate synthase subunit HisH: hisH (KM427_11215).
(6) D-erythro-1-(Imidazol-4-yl)glycerol 3-phosphate <=> 3-(Imidazol-4-yl)-2-oxopropyl phosphate. Reaction R03457.
(7) 3-(Imidazol-4-yl)-2-oxopropyl phosphate <=> L-Histidinol phosphate. Reaction R03243.
(8) L-Histidinol phosphate <=> L-Histidinol. L-Histidinol phosphate + H2O <=> L-Histidinol + Orthophosphate (R03013, EC 3.1.3.15). Catalysed by histidinol-phosphatase: hisN (KM427_08765).
(9) L-Histidinol <=> L-Histidinal. L-Histidinol + NAD+ <=> L-Histidinal + NADH + H+ (R03012, EC 1.1.1.23). Catalysed by histidinol dehydrogenase: hisD (KM427_11200).
(10) L-Histidinal <=> L-Histidine. L-Histidinal + H2O + NAD+ <=> L-Histidine + NADH + H+ (R01163, EC 1.1.1.23). Catalysed by histidinol dehydrogenase: hisD.

[Reaction sequence 4 (genes listed for only part of it)]
(1) 5-Phospho-alpha-D-ribose 1-diphosphate + L-Glutamine <=> 5-Phosphoribosylamine. Reaction R01072.
(2) 5-Phosphoribosylamine <=> 5'-Phosphoribosylglycinamide. ATP + 5-Phosphoribosylamine + Glycine <=> ADP + Orthophosphate + 5'-Phosphoribosylglycinamide (R04144, EC 6.3.4.13). Catalysed by phosphoribosylamine---glycine ligase: purD (KM427_23460).
(3) 5'-Phosphoribosylglycinamide <=> 5'-Phosphoribosyl-N-formylglycinamide. Reaction R04325 or R06974.
(4) 5'-Phosphoribosyl-N-formylglycinamide <=> 2-(Formamido)-N1-(5'-phosphoribosyl)acetamidine. ATP + 5'-Phosphoribosyl-N-formylglycinamide + L-Glutamine + H2O <=> ADP + Orthophosphate + 2-(Formamido)-N1-(5'-phosphoribosyl)acetamidine + L-Glutamate (R04463, EC 6.3.5.3). Catalysed by phosphoribosylformylglycinamidine synthase subunit PurS: purS (KM427_23415); phosphoribosylformylglycinamidine synthase subunit PurQ / glutaminase: purQ (KM427_23410); phosphoribosylformylglycinamidine synthase subunit PurL: purL (KM427_23380).
(5) 2-(Formamido)-N1-(5'-phosphoribosyl)acetamidine <=> Aminoimidazole ribotide. ATP + 2-(Formamido)-N1-(5'-phosphoribosyl)acetamidine <=> ADP + Orthophosphate + Aminoimidazole ribotide (R04208, EC 6.3.3.1). Catalysed by phosphoribosylformylglycinamidine cyclo-ligase: purM (KM427_23285).
(6) Aminoimidazole ribotide <=> 5-Carboxyamino-1-(5-phospho-D-ribosyl)imidazole. Reaction R07404.
(7) 5-Carboxyamino-1-(5-phospho-D-ribosyl)imidazole <=> 1-(5-Phospho-D-ribosyl)-5-amino-4-imidazolecarboxylate (R07405, EC 5.4.99.18). Catalysed by 5-(carboxyamino)imidazole ribonucleotide mutase: purE (KM427_19380).
(8) 1-(5-Phospho-D-ribosyl)-5-amino-4-imidazolecarboxylate <=> 1-(5'-Phosphoribosyl)-5-amino-4-(N-succinocarboxamide)-imidazole. ATP + 1-(5-Phospho-D-ribosyl)-5-amino-4-imidazolecarboxylate + L-Aspartate <=> ADP + Orthophosphate + 1-(5'-Phosphoribosyl)-5-amino-4-(N-succinocarboxamide)-imidazole (R04591, EC 6.3.2.6). Catalysed by phosphoribosylaminoimidazole-succinocarboxamide synthase: KM427_23430.
(9) 1-(5'-Phosphoribosyl)-5-amino-4-(N-succinocarboxamide)-imidazole <=> 1-(5'-Phosphoribosyl)-5-amino-4-imidazolecarboxamide. Reaction R04559.
(10) 1-(5'-Phosphoribosyl)-5-amino-4-imidazolecarboxamide <=> 1-(5'-Phosphoribosyl)-5-formamido-4-imidazolecarboxamide. 10-Formyltetrahydrofolate + 1-(5'-Phosphoribosyl)-5-amino-4-imidazolecarboxamide <=> Tetrahydrofolate + 1-(5'-Phosphoribosyl)-5-formamido-4-imidazolecarboxamide (R04560, EC 2.1.2.3). Catalysed by phosphoribosylaminoimidazolecarboxamide formyltransferase / IMP cyclohydrolase: purH (KM427_19855).
(11) 1-(5'-Phosphoribosyl)-5-formamido-4-imidazolecarboxamide <=> IMP. IMP + H2O <=> 1-(5'-Phosphoribosyl)-5-formamido-4-imidazolecarboxamide (R01127, EC 3.5.4.10). Catalysed by phosphoribosylaminoimidazolecarboxamide formyltransferase / IMP cyclohydrolase: purH.

[Reaction sequence 5 (genes listed for only part of it)]
(1) Oxaloacetate <=> Phosphoenolpyruvate. GTP + Oxaloacetate <=> GDP + Phosphoenolpyruvate + CO2 (R00431, EC 4.1.1.32). Catalysed by phosphoenolpyruvate carboxykinase (GTP): KM427_01900, KM427_10350. Alternatively: ITP + Oxaloacetate <=> IDP + Phosphoenolpyruvate + CO2 (R00726, EC 4.1.1.32). Catalysed by phosphoenolpyruvate carboxykinase (GTP): KM427_01900, KM427_10350.
(2) Phosphoenolpyruvate <=> 2-Phospho-D-glycerate. 2-Phospho-D-glycerate <=> Phosphoenolpyruvate + H2O (R00658, EC 4.2.1.11). Catalysed by enolase 1/2/3: eno (KM427_21120).
(3) 2-Phospho-D-glycerate <=> 3-Phospho-D-glycerate. Reaction R01518.
(4) 3-Phospho-D-glycerate <=> 3-Phospho-D-glyceroyl phosphate. Reaction R01512.
(5) 3-Phospho-D-glyceroyl phosphate <=> D-Glyceraldehyde 3-phosphate. D-Glyceraldehyde 3-phosphate + Orthophosphate + NAD+ <=> 3-Phospho-D-glyceroyl phosphate + NADH + H+ (R01061, EC 1.2.1.12). Catalysed by glyceraldehyde 3-phosphate dehydrogenase (phosphorylating): gap (KM427_13915).
(6) D-Glyceraldehyde 3-phosphate <=> Glycerone phosphate (R01015, EC 5.3.1.1). Catalysed by triosephosphate isomerase (TIM): tpiA (KM427_13905).
(7) Glycerone phosphate + D-Glyceraldehyde 3-phosphate <=> D-Fructose 1,6-bisphosphate. D-Fructose 1,6-bisphosphate <=> Glycerone phosphate + D-Glyceraldehyde 3-phosphate (R01068, EC 4.1.2.13). Catalysed by fructose-bisphosphate aldolase, class II: fbaA (KM427_23510).
(8) D-Fructose 1,6-bisphosphate <=> D-Fructose 6-phosphate. D-Fructose 1,6-bisphosphate + H2O <=> D-Fructose 6-phosphate + Orthophosphate (R00762, EC 3.1.3.11). Catalysed by fructose-1,6-bisphosphatase II: glpX (KM427_20305).

[Reaction sequence 6 (genes listed for only part of it)]
(1) alpha-D-Glucose <=> alpha-D-Glucose 6-phosphate. Reaction R01786 or R02189 or R09085.
(2) alpha-D-Glucose 6-phosphate <=> D-Fructose 6-phosphate (R13199, EC 5.3.1.9). Catalysed by glucose-6-phosphate isomerase: pgi (KM427_13860).
(3) D-Fructose 6-phosphate <=> D-Fructose 1,6-bisphosphate. ATP + D-Fructose 6-phosphate <=> ADP + D-Fructose 1,6-bisphosphate (R00756, EC 2.7.1.11). Catalysed by ATP-dependent phosphofructokinase / diphosphate-dependent phosphofructokinase: KM427_23250.
(4) D-Fructose 1,6-bisphosphate <=> Glycerone phosphate + D-Glyceraldehyde 3-phosphate. Reaction R01068 (fbaA), as in step 7 of reaction sequence 5.
(5) Glycerone phosphate <=> D-Glyceraldehyde 3-phosphate. Reaction R01015 (tpiA), as in step 6 of reaction sequence 5.
(6) D-Glyceraldehyde 3-phosphate <=> 3-Phospho-D-glyceroyl phosphate. Reaction R01061 (gap), as in step 5 of reaction sequence 5.
(7) 3-Phospho-D-glyceroyl phosphate <=> 3-Phospho-D-glycerate. Reaction R01512.
(8) 3-Phospho-D-glycerate <=> 2-Phospho-D-glycerate. Reaction R01518.
(9) 2-Phospho-D-glycerate <=> Phosphoenolpyruvate. Reaction R00658 (eno), as in step 2 of reaction sequence 5.
(10) Phosphoenolpyruvate <=> Pyruvate. ATP + Pyruvate <=> ADP + Phosphoenolpyruvate (R00200, EC 2.7.1.40). Catalysed by pyruvate kinase: pyk (KM427_11305).

[Reaction sequence 7 (genes listed for only part of it)]
(1) L-Aspartate <=> 4-Phospho-L-aspartate. Reaction R00480.
(2) 4-Phospho-L-aspartate <=> L-Aspartate 4-semialdehyde. Reaction R02291.
(3) L-Aspartate 4-semialdehyde <=> (2S,4S)-4-Hydroxy-2,3,4,5-tetrahydrodipicolinate. L-Aspartate 4-semialdehyde + Pyruvate <=> (2S,4S)-4-Hydroxy-2,3,4,5-tetrahydrodipicolinate + H2O (R10147, EC 4.3.3.7). Catalysed by 4-hydroxy-tetrahydrodipicolinate synthase: dapA (KM427_15635).
(4) (2S,4S)-4-Hydroxy-2,3,4,5-tetrahydrodipicolinate <=> 2,3,4,5-Tetrahydrodipicolinate. 2,3,4,5-Tetrahydrodipicolinate + NAD+ + H2O <=> (2S,4S)-4-Hydroxy-2,3,4,5-tetrahydrodipicolinate + NADH + H+ (R04198, EC 1.17.1.8). Catalysed by 4-hydroxy-tetrahydrodipicolinate reductase: dapB (KM427_10420). Alternatively: 2,3,4,5-Tetrahydrodipicolinate + NADP+ + H2O <=> (2S,4S)-4-Hydroxy-2,3,4,5-tetrahydrodipicolinate + NADPH + H+ (R04199, EC 1.17.1.8). Catalysed by 4-hydroxy-tetrahydrodipicolinate reductase: dapB.
(5) 2,3,4,5-Tetrahydrodipicolinate <=> N-Succinyl-2-L-amino-6-oxoheptanedioate. Succinyl-CoA + 2,3,4,5-Tetrahydrodipicolinate + H2O <=> CoA + N-Succinyl-2-L-amino-6-oxoheptanedioate (R04365, EC 2.3.1.117). Catalysed by 2,3,4,5-tetrahydropyridine-2,6-dicarboxylate N-succinyltransferase: dapD (KM427_07140).
(6) N-Succinyl-2-L-amino-6-oxoheptanedioate <=> N-Succinyl-LL-2,6-diaminoheptanedioate. Reaction R04475.
(7) N-Succinyl-LL-2,6-diaminoheptanedioate <=> LL-2,6-Diaminoheptanedioate. N-Succinyl-LL-2,6-diaminoheptanedioate + H2O <=> Succinate + LL-2,6-Diaminoheptanedioate (R02734, EC 3.5.1.18). Catalysed by succinyl-diaminopimelate desuccinylase: dapE (KM427_07185).
(8) LL-2,6-Diaminoheptanedioate <=> meso-2,6-Diaminoheptanedioate (R02735, EC 5.1.1.7). Catalysed by diaminopimelate epimerase: dapF (KM427_06395).
(9) meso-2,6-Diaminoheptanedioate <=> L-Lysine. meso-2,6-Diaminoheptanedioate <=> L-Lysine + CO2 (R00451, EC 4.1.1.20). Catalysed by diaminopimelate decarboxylase: lysA (KM427_08965).

[Reaction sequence 8]
(1) beta-D-Glucose 6-phosphate <=> D-Glucono-1,5-lactone 6-phosphate. beta-D-Glucose 6-phosphate + NADP+ <=> D-Glucono-1,5-lactone 6-phosphate + NADPH + H+ (R02736, EC 1.1.1.363, 1.1.1.49). Catalysed by glucose-6-phosphate 1-dehydrogenase: KM427_13865. Alternatively: beta-D-Glucose 6-phosphate + NAD+ <=> D-Glucono-1,5-lactone 6-phosphate + NADH + H+ (R10907, EC 1.1.1.363). Catalysed by glucose-6-phosphate 1-dehydrogenase: KM427_13865.
(2) D-Glucono-1,5-lactone 6-phosphate <=> 6-Phospho-D-gluconate. D-Glucono-1,5-lactone 6-phosphate + H2O <=> 6-Phospho-D-gluconate (R02035, EC 3.1.1.31). Catalysed by 6-phosphogluconolactonase: pgl (KM427_13875).
(3) 6-Phospho-D-gluconate <=> D-Ribulose 5-phosphate. 6-Phospho-D-gluconate + NADP+ <=> D-Ribulose 5-phosphate + CO2 + NADPH + H+ (R01528, EC 1.1.1.44). Catalysed by 6-phosphogluconate dehydrogenase: gnd (KM427_00015). Alternatively: 6-Phospho-D-gluconate + NAD+ <=> D-Ribulose 5-phosphate + CO2 + NADH + H+ (R10221, EC 1.1.1.343). Catalysed by 6-phosphogluconate dehydrogenase: gnd.

[Reaction sequence 9 (genes listed for only part of it)]
(1) Cob(II)yrinate a,c diamide <=> Adenosyl cobyrinate a,c diamide. 2 ATP + 2 Cob(II)yrinate a,c diamide + [Reduced NADPH---hemoprotein reductase] <=> 2 Triphosphate + 2 Adenosyl cobyrinate a,c diamide + [Oxidized NADPH---hemoprotein reductase] (R12184, EC 2.5.1.17). Catalysed by cob(I)alamin adenosyltransferase: cobO (KM427_14100).
(2) Adenosyl cobyrinate a,c diamide <=> Adenosyl cobyrinate hexaamide. Reaction R05225.
(3) Adenosyl cobyrinate hexaamide <=> Adenosyl cobinamide. Reaction R07302.
(4) Adenosyl cobinamide <=> Adenosyl cobinamide phosphate. Adenosyl cobinamide + ATP <=> Adenosyl cobinamide phosphate + ADP (R05221, EC 2.7.1.156). Catalysed by adenosylcobinamide kinase / adenosylcobinamide-phosphate guanylyltransferase: cobU (KM427_14135). Alternatively: Adenosyl cobinamide + GTP <=> Adenosyl cobinamide phosphate + GDP (R06558, EC 2.7.1.156). Catalysed by adenosylcobinamide kinase / adenosylcobinamide-phosphate guanylyltransferase: cobU.
(5) Adenosyl cobinamide phosphate <=> Adenosine-GDP-cobinamide. Adenosyl cobinamide phosphate + GTP <=> Adenosine-GDP-cobinamide + Diphosphate (R05222, EC 2.7.7.62). Catalysed by adenosylcobinamide kinase / adenosylcobinamide-phosphate guanylyltransferase: cobU.
(6) New starting compound: Dimethylbenzimidazole <=> N1-(5-Phospho-alpha-D-ribosyl)-5,6-dimethylbenzimidazole. Nicotinate D-ribonucleotide + Dimethylbenzimidazole <=> Nicotinate + N1-(5-Phospho-alpha-D-ribosyl)-5,6-dimethylbenzimidazole + H+ (R04148, EC 2.4.2.21). Catalysed by nicotinate-nucleotide--dimethylbenzimidazole phosphoribosyltransferase: cobT (KM427_14125).
(7) N1-(5-Phospho-alpha-D-ribosyl)-5,6-dimethylbenzimidazole <=> alpha-Ribazole. Reaction R04594.
(8) Adenosine-GDP-cobinamide + alpha-Ribazole <=> Cobamide coenzyme. Reaction R05223.

[Reaction sequence 10 (genes listed for only part of it)]
(1) D-Fructose 6-phosphate + D-Glyceraldehyde 3-phosphate <=> D-Erythrose 4-phosphate + D-Xylulose 5-phosphate (R01067, EC 2.2.1.1). Catalysed by transketolase: KM427_13850.
(2) D-Erythrose 4-phosphate + D-Fructose 6-phosphate <=> Sedoheptulose 7-phosphate + D-Glyceraldehyde 3-phosphate. Sedoheptulose 7-phosphate + D-Glyceraldehyde 3-phosphate <=> D-Erythrose 4-phosphate + D-Fructose 6-phosphate (R08575, EC 2.2.1.2). Catalysed by transaldolase: tal (KM427_13855).
(3) Sedoheptulose 7-phosphate + D-Glyceraldehyde 3-phosphate <=> D-Ribose 5-phosphate + D-Xylulose 5-phosphate (R01641, EC 2.2.1.1). Catalysed by transketolase: KM427_13850.
(4) D-Xylulose 5-phosphate <=> D-Ribulose 5-phosphate. D-Ribulose 5-phosphate <=> D-Xylulose 5-phosphate (R01529, EC 5.1.3.1). Catalysed by ribulose-phosphate 3-epimerase: rpe (KM427_14910).
(5) D-Ribulose 5-phosphate <=> D-Ribose 5-phosphate. Reaction R01056.

[Reaction sequence 11]
(1) beta-D-Glucose 6-phosphate <=> D-Glucono-1,5-lactone 6-phosphate. Reaction R02736 (KM427_13865), as in step 1 of reaction sequence 8.
(2) D-Glucono-1,5-lactone 6-phosphate <=> 6-Phospho-D-gluconate. Reaction R02035 (pgl), as in step 2 of reaction sequence 8.
(3) 6-Phospho-D-gluconate <=> 2-Dehydro-3-deoxy-6-phospho-D-gluconate. 6-Phospho-D-gluconate <=> 2-Dehydro-3-deoxy-6-phospho-D-gluconate + H2O (R02036, EC 4.2.1.12). Catalysed by phosphogluconate dehydratase: edd (KM427_04580).
(4) 2-Dehydro-3-deoxy-6-phospho-D-gluconate <=> D-Glyceraldehyde 3-phosphate + Pyruvate (R05605, EC 4.1.2.14). Catalysed by 2-dehydro-3-deoxyphosphogluconate aldolase / (4S)-4-hydroxy-2-oxoglutarate aldolase: eda (KM427_04575).

[Reaction sequence 12]
(1) Glycine + Lipoylprotein <=> [Protein]-S8-aminomethyldihydrolipoyllysine + CO2 (R03425, EC 1.4.4.2). Catalysed by glycine cleavage system P protein (glycine dehydrogenase): gcvP (KM427_00700), gcvP (KM427_12845).
(2) [Protein]-S8-aminomethyldihydrolipoyllysine + Tetrahydrofolate <=> Dihydrolipoylprotein + 5,10-Methylenetetrahydrofolate + Ammonia (R04125, EC 2.1.2.10). Catalysed by glycine cleavage system T protein (aminomethyltransferase): gcvT (KM427_00705), gcvT (KM427_15685).
(3) Dihydrolipoylprotein <=> Lipoylprotein. Dihydrolipoylprotein + NAD+ <=> Lipoylprotein + NADH + H+ (R03815, EC 1.8.1.4). Catalysed by dihydrolipoyl dehydrogenase: lpdA (KM427_15700), lpdA (KM427_15950), lpdA (KM427_19520).
(4) From the substrate of step 2: Glycine + Tetrahydrofolate <=> Ammonia + 5,10-Methylenetetrahydrofolate. Glycine + Tetrahydrofolate + NAD+ <=> 5,10-Methylenetetrahydrofolate + Ammonia + CO2 + NADH + H+ (R01221, EC 1.4.1.27). Catalysed by glycine cleavage system P protein (glycine dehydrogenase): gcvP; dihydrolipoyl dehydrogenase: lpdA; glycine cleavage system T protein (aminomethyltransferase): gcvT; glycine cleavage system H protein: gcvH (KM427_00710), gcvH (KM427_12820).

[Reaction sequence 13]
(1) Octanoyl-[acp] <=> [Lipoyl-carrier protein E2]-N6-octanoyl-L-lysine. Octanoyl-[acp] + Lipoyl-carrier protein E2 <=> [Lipoyl-carrier protein E2]-N6-octanoyl-L-lysine + Acyl-carrier protein (R12427, EC 2.3.1.181). Catalysed by lipoyl(octanoyl) transferase: lipB (KM427_15720).
(2) [Lipoyl-carrier protein E2]-N6-octanoyl-L-lysine <=> Enzyme N6-(dihydrolipoyl)lysine. [Lipoyl-carrier protein E2]-N6-octanoyl-L-lysine + [Fe-S] cluster scaffold protein carrying a [4Fe-4S]2+ cluster + 2 S-Adenosyl-L-methionine + 2 Reduced [2Fe-2S] ferredoxin + 8 H+ <=> Enzyme N6-(dihydrolipoyl)lysine + [Fe-S] cluster scaffold protein + 2 Hydrogen sulfide + 4 Fe2+ + 2 L-Methionine + 2 5'-Deoxyadenosine + 2 Oxidized [2Fe-2S] ferredoxin (R12423, EC 2.8.1.8). Catalysed by lipoyl synthase: lipA (KM427_00720), lipA (KM427_15780).
(3) From the substrate of step 1: Octanoyl-[acp] <=> [Glycine cleavage system H]-N6-octanoyl-L-lysine. Octanoyl-[acp] + Glycine cleavage system H <=> [Glycine cleavage system H]-N6-octanoyl-L-lysine + Acyl-carrier protein (R12428, EC 2.3.1.181). Catalysed by lipoyl(octanoyl) transferase: lipB.
(4) [Glycine cleavage system H]-N6-octanoyl-L-lysine <=> Dihydrolipoylprotein. [Glycine cleavage system H]-N6-octanoyl-L-lysine + [Fe-S] cluster scaffold protein carrying a [4Fe-4S]2+ cluster + 2 S-Adenosyl-L-methionine + 2 Reduced [2Fe-2S] ferredoxin + 8 H+ <=> Dihydrolipoylprotein + [Fe-S] cluster scaffold protein + 2 Hydrogen sulfide + 4 Fe2+ + 2 L-Methionine + 2 5'-Deoxyadenosine + 2 Oxidized [2Fe-2S] ferredoxin (R12424, EC 2.8.1.8). Catalysed by lipoyl synthase: lipA.

[Reaction sequence 14 (genes listed for only part of it)]
(1) Oxaloacetate + Acetyl-CoA <=> Citrate. Reaction R00351.
(2) Citrate <=> Isocitrate. Citrate <=> cis-Aconitate + H2O (R01325, EC 4.2.1.3). Catalysed by aconitate hydratase A / 2-methylisocitrate dehydratase: KM427_11955. Then: Isocitrate <=> cis-Aconitate + H2O (R01900, EC 4.2.1.3). Catalysed by aconitate hydratase A / 2-methylisocitrate dehydratase: KM427_11955. Alternatively: Citrate <=> Isocitrate (R01324, EC 4.2.1.3). Catalysed by aconitate hydratase A / 2-methylisocitrate dehydratase: KM427_11955.
(3) Isocitrate <=> 2-Oxoglutarate. Reaction R01899 then R00268 or R00267 or R00709.

[Reaction sequence 15 (genes listed for only part of it)]
(1) Pantothenate <=> D-4'-Phosphopantothenate. ATP + Pantothenate <=> ADP + D-4'-Phosphopantothenate (R03018, EC 2.7.1.33). Catalysed by type I pantothenate kinase: coaA (KM427_21460).
(2) D-4'-Phosphopantothenate <=> (R)-4'-Phosphopantothenoyl-L-cysteine. Reaction R04230 or R04231.
(3) (R)-4'-Phosphopantothenoyl-L-cysteine <=> Pantetheine 4'-phosphate. Reaction R03269.
(4) Pantetheine 4'-phosphate <=> Dephospho-CoA. ATP + Pantetheine 4'-phosphate <=> Diphosphate + Dephospho-CoA (R03035, EC 2.7.7.3). Catalysed by pantetheine-phosphate adenylyltransferase: coaD (KM427_09885).
(5) Dephospho-CoA <=> CoA. ATP + Dephospho-CoA <=> ADP + CoA (R00130, EC 2.7.1.24). Catalysed by dephospho-CoA kinase: coaE (KM427_11510).

[Reaction sequence 16]
(1) 3-Methyl-2-oxobutanoic acid + Acetyl-CoA <=> alpha-Isopropylmalate. alpha-Isopropylmalate + CoA <=> Acetyl-CoA + 3-Methyl-2-oxobutanoic acid + H2O (R01213, EC 2.3.3.13). Catalysed by 2-isopropylmalate synthase: cimA (KM427_09310), leuA (KM427_17135).

Name of this pathway: Metabolic pathways - Nocardioides sp. LMS-CY
KEGG pathway nocl01100
Class: Pathway map
